A KEGG organism pathway
Organism: Novosphingobium ginsenosidimutans (Prokaryotes > Bacteria > Alphaproteobacteria > Novosphingobium) (part 5 of 8)
Genes are placed on KEGG's reference pathway by orthology. The organism may not use every step.

## Reaction sequence 86
4) UDP-N-acetyl-D-galactosamine <=> UDP-N-acetyl-D-galactosaminuronic acid. UDP-N-acetyl-D-galactosamine + 2 NAD+ + H2O <=> UDP-N-acetyl-D-galactosaminuronic acid + 2 NADH + 2 H+ (R06894, EC 1.1.1.-). Catalysed by UDP-N-acetyl-D-glucosamine/UDP-N-acetyl-D-galactosamine dehydrogenase: tviB.

## Reaction sequence 87 (genes listed for only part of it)
1) Lycopene <=> delta-Carotene. Reaction R06963. No gene is listed for this step.
2) delta-Carotene <=> alpha-Carotene (R06962, EC 5.5.1.19). Catalysed by lycopene beta-cyclase: crtY.
3) alpha-Carotene <=> Zeinoxanthin. alpha-Carotene + 2 Reduced ferredoxin + H+ + Oxygen <=> Zeinoxanthin + 2 Oxidized ferredoxin + H2O (R07530, EC 1.14.15.24). Catalysed by beta-carotene 3-hydroxylase: FRF71_09840.
4) Zeinoxanthin <=> Lutein. Reaction R07531. No gene is listed for this step.

## Reaction sequence 88 (genes listed for only part of it)
1) 1,6-Anhydro-N-acetyl-beta-muramate <=> N-Acetylmuramic acid 6-phosphate. Reaction R12755. No gene is listed for this step.
2) N-Acetylmuramic acid 6-phosphate <=> N-Acetylmuramate. Reaction R11785. No gene is listed for this step.
3) N-Acetylmuramate <=> N-Acetylmuramic acid alpha-1-phosphate. N-Acetylmuramate + ATP <=> N-Acetylmuramic acid alpha-1-phosphate + ADP (R11024, EC 2.7.1.221). Catalysed by N-acetylmuramate 1-kinase: FRF71_11580.
4) N-Acetylmuramic acid alpha-1-phosphate <=> UDP-N-acetylmuramate. N-Acetylmuramic acid alpha-1-phosphate + UTP <=> UDP-N-acetylmuramate + Diphosphate (R11025, EC 2.7.7.99). Catalysed by N-acetyl-alpha-D-muramate 1-phosphate uridylyltransferase: FRF71_11585.

## Further reactions
- (25R)-3alpha,7alpha,12alpha-Trihydroxy-5beta-cholestan-26-oyl-CoA <=> (25S)-3alpha,7alpha,12alpha-Trihydroxy-5beta-cholestan-26-oyl-CoA (R08734, EC 5.1.99.4). Catalysed by alpha-methylacyl-CoA racemase: FRF71_12030.
- (25R)-3alpha,7alpha-Dihydroxy-5beta-cholestanoyl-CoA <=> (25S)-3alpha,7alpha-Dihydroxy-5beta-cholestanoyl-CoA (R08739, EC 5.1.99.4). Catalysed by alpha-methylacyl-CoA racemase: FRF71_12030.
- Delta7-Avenasterol <=> 5-Dehydroavenasterol. Delta7-Avenasterol + 2 Ferrocytochrome b5 + Oxygen + 2 H+ <=> 5-Dehydroavenasterol + 2 Ferricytochrome b5 + 2 H2O (R07486, EC 1.14.19.20). Catalysed by Delta7-sterol 5-desaturase: FRF71_05745.
- Episterol <=> 5-Dehydroepisterol. Episterol + 2 Ferrocytochrome b5 + Oxygen + 2 H+ <=> 5-Dehydroepisterol + 2 Ferricytochrome b5 + 2 H2O (R07491, EC 1.14.19.20). Catalysed by Delta7-sterol 5-desaturase: FRF71_05745.
- Lathosterol <=> 7-Dehydrocholesterol. Lathosterol + 2 Ferrocytochrome b5 + Oxygen + 2 H+ <=> 7-Dehydrocholesterol + 2 Ferricytochrome b5 + 2 H2O (R07215, EC 1.14.19.20). Catalysed by Delta7-sterol 5-desaturase: FRF71_05745.
- 3-Oxo-OPC8-CoA <=> OPC6-CoA. OPC6-CoA + Acetyl-CoA <=> CoA + 3-Oxo-OPC8-CoA (R07891, EC 2.3.1.16). Catalysed by acetyl-CoA acyltransferase: FRF71_01700, FRF71_07240, FRF71_13355.
- 3-Oxo-OPC6-CoA <=> OPC4-CoA. OPC4-CoA + Acetyl-CoA <=> CoA + 3-Oxo-OPC6-CoA (R07895, EC 2.3.1.16). Catalysed by acetyl-CoA acyltransferase: FRF71_01700, FRF71_07240, FRF71_13355.
- 3-Oxo-OPC4-CoA <=> (+)-7-Isojasmonic acid CoA. (+)-7-Isojasmonic acid CoA + Acetyl-CoA <=> CoA + 3-Oxo-OPC4-CoA (R07899, EC 2.3.1.16). Catalysed by acetyl-CoA acyltransferase: FRF71_01700, FRF71_07240, FRF71_13355.
- 2-Oxoglutarate <=> L-Glutamate. L-Glutamate + NADP+ + H2O <=> 2-Oxoglutarate + Ammonia + NADPH + H+ (R00248, EC 1.4.1.13). Catalysed by glutamate synthase (NADPH) large chain: gltB (FRF71_07210); glutamate synthase (NADPH) small chain: FRF71_07205.
- 5'-Methylthioadenosine <=> S-Methyl-5-thio-D-ribose 1-phosphate. 5'-Methylthioadenosine + Orthophosphate <=> Adenine + S-Methyl-5-thio-D-ribose 1-phosphate (R01402, EC 2.4.2.28). Catalysed by 5'-methylthioadenosine phosphorylase: mtnP (FRF71_01680); purine-nucleoside/S-methyl-5'-thioadenosine phosphorylase / adenosine deaminase: pgeF.
- 4-Methylthio-2-oxobutanoic acid <=> L-Methionine. 4-Methylthio-2-oxobutanoic acid + L-Glutamate <=> L-Methionine + 2-Oxoglutarate (R07396, EC 2.6.1.57). Catalysed by aromatic-amino-acid transaminase: FRF71_09425.
- Dolichyl phosphate D-mannose + [Protein]-L-serine <=> (Man)1 (Ser/Thr)1. Dolichyl phosphate D-mannose + [Protein]-L-serine <=> Dolichyl phosphate + G13027 (R07620, EC 2.4.1.109). Catalysed by dolichyl-phosphate-mannose-protein mannosyltransferase: FRF71_01005.
- 5-Oxopentanoate <=> Glutarate. 5-Oxopentanoate + NAD+ + H2O <=> Glutarate + NADH + H+ (R02401, EC 1.2.1.20). Catalysed by succinate-semialdehyde dehydrogenase / glutarate-semialdehyde dehydrogenase: FRF71_14425.
- Glutarate <=> Glutaryl-CoA. Glutarate + Succinyl-CoA <=> Glutaryl-CoA + Succinate (R13035, EC 2.8.3.-). Catalysed by glutaryl-CoA transferase: FRF71_05675.
- 1,4-Dihydroxy-2-naphthoyl-CoA <=> 1,4-Dihydroxy-2-naphthoate. 1,4-Dihydroxy-2-naphthoyl-CoA + H2O <=> 1,4-Dihydroxy-2-naphthoate + CoA (R07262, EC 3.1.2.28). Catalysed by 1,4-dihydroxy-2-naphthoyl-CoA hydrolase: FRF71_07960.
- Hydrogenobyrinate a,c diamide <=> Cob(II)yrinate a,c diamide. Hydrogenobyrinate a,c diamide + Cobalt ion + ATP + H2O <=> Cob(II)yrinate a,c diamide + Orthophosphate + ADP + H+ (R05227, EC 6.6.1.2). Catalysed by cobaltochelatase CobS: FRF71_14890; cobaltochelatase CobT: cobT (FRF71_14515).
- 2-Phosphoglycolate <=> Glycolate. 2-Phosphoglycolate + H2O <=> Glycolate + Orthophosphate (R01334, EC 3.1.3.18). Catalysed by phosphoglycolate phosphatase: FRF71_00660, FRF71_01825.
- Demethylmenaquinol <=> Menaquinol. Demethylmenaquinol + S-Adenosyl-L-methionine <=> Menaquinol + S-Adenosyl-L-homocysteine (R09736, EC 2.1.1.163). Catalysed by demethylmenaquinone methyltransferase / 2-methoxy-6-polyprenyl-1,4-benzoquinol methylase: FRF71_03890.
- Cob(II)yrinate a,c diamide <=> Adenosyl cobyrinate a,c diamide. 2 ATP + 2 Cob(II)yrinate a,c diamide + [Reduced NADPH---hemoprotein reductase] <=> 2 Triphosphate + 2 Adenosyl cobyrinate a,c diamide + [Oxidized NADPH---hemoprotein reductase] (R12184, EC 2.5.1.17). Catalysed by cob(I)alamin adenosyltransferase: FRF71_08065.
- trans-Cinnamate <=> cis-3-(3-Carboxyethenyl)-3,5-cyclohexadiene-1,2-diol. trans-Cinnamate + Oxygen + NADH + H+ <=> cis-3-(3-Carboxyethenyl)-3,5-cyclohexadiene-1,2-diol + NAD+ (R06783, EC 1.14.12.19). Catalysed by 3-phenylpropionate/trans-cinnamate dioxygenase ferredoxin reductase component: FRF71_05185.
- trans-3-Hydroxycinnamate <=> trans-2,3-Dihydroxycinnamate. trans-3-Hydroxycinnamate + Oxygen + NADH + H+ <=> trans-2,3-Dihydroxycinnamate + H2O + NAD+ (R06787, EC 1.14.13.127). Catalysed by 3-(3-hydroxy-phenyl)propionate hydroxylase: FRF71_07730.
- 3,4-Dihydroxy-L-phenylalanine <=> 4,5-seco-Dopa. 3,4-Dihydroxy-L-phenylalanine + Oxygen <=> 4,5-seco-Dopa (R08836, EC 1.13.11.-). Catalysed by 4,5-DOPA dioxygenase extradiol: ygiD (FRF71_13765).
- Coproporphyrin III <=> Fe-coproporphyrin III. Fe-coproporphyrin III + 2 H+ <=> Coproporphyrin III + Fe2+ (R11329, EC 4.99.1.9). Catalysed by protoporphyrin/coproporphyrin ferrochelatase: FRF71_08700.
- L-Tryptophan <=> L-Formylkynurenine. L-Tryptophan + Oxygen <=> L-Formylkynurenine (R00678, EC 1.13.11.11, 1.13.11.52). Catalysed by tryptophan 2,3-dioxygenase: FRF71_01200; indoleamine 2,3-dioxygenase: FRF71_13670.
- Oxaloacetate <=> L-Aspartate. L-Aspartate + 2-Oxoglutarate <=> Oxaloacetate + L-Glutamate (R00355, EC 2.6.1.1). Catalysed by aspartate aminotransferase: FRF71_04525.
- Glycine <=> 5-Aminolevulinate. Succinyl-CoA + Glycine <=> 5-Aminolevulinate + CoA + CO2 (R00830, EC 2.3.1.37). Catalysed by 5-aminolevulinate synthase: hemA (FRF71_02955), hemA (FRF71_09285), hemA (FRF71_11305).
- Anthraniloyl-CoA <=> 2-Methylquinolin-4-ol. Anthraniloyl-CoA + 2 Malonyl-CoA <=> 2-Methylquinolin-4-ol + 3 CO2 + 3 CoA (R12049, EC 2.3.1.-). Catalysed by acyl carrier protein: FRF71_07045, FRF71_13020.
- Indoleglycerol phosphate <=> Indole. Indoleglycerol phosphate <=> Indole + D-Glyceraldehyde 3-phosphate (R02340, EC 4.2.1.20). Catalysed by tryptophan synthase alpha chain: FRF71_00120; tryptophan synthase beta chain: trpB.
- Acetate <=> Acetyl-CoA. ATP + Acetate + CoA <=> AMP + Diphosphate + Acetyl-CoA (R00235, EC 6.2.1.1). Catalysed by acetyl-CoA synthetase: acs (FRF71_03475).
- D-Glucose 1-phosphate <=> UDP-glucose. UTP + D-Glucose 1-phosphate <=> Diphosphate + UDP-glucose (R00289, EC 2.7.7.9). Catalysed by UTP--glucose-1-phosphate uridylyltransferase: galU (FRF71_08220).
- 5,10-Methylenetetrahydrofolate <=> 5-Methyltetrahydrofolate. 5-Methyltetrahydrofolate + NAD+ <=> 5,10-Methylenetetrahydrofolate + NADH + H+ (R07168, EC 1.5.1.54). Catalysed by methylenetetrahydrofolate reductase (NADH): metF (FRF71_04555).
- 2-trans,6-trans-Farnesal <=> Farnesoic acid. 2-trans,6-trans-Farnesal + NAD+ + H2O <=> Farnesoic acid + NADH + H+ (R08146, EC 1.2.1.3). Catalysed by aldehyde dehydrogenase (NAD+): FRF71_01515.
- Maleamate <=> Maleic acid. Maleic acid + Ammonia <=> Maleamate + H2O (R03540, EC 3.5.1.107). Catalysed by maleamate amidohydrolase: FRF71_10785, FRF71_11020.
- Maleic acid <=> Fumarate (R01087, EC 5.2.1.1). Catalysed by maleate isomerase: FRF71_10925.
- L-Threonine <=> 2-Oxobutanoate. L-Threonine <=> 2-Oxobutanoate + Ammonia (R00996, EC 4.3.1.19). Catalysed by threonine dehydratase: FRF71_01540, FRF71_11280.
- L-Tryptophan <=> 7-Chloro-L-tryptophan. L-Tryptophan + FADH2 + Cl- + Oxygen + H+ <=> 7-Chloro-L-tryptophan + FAD + 2 H2O (R09570, EC 1.14.19.9). Catalysed by tryptophan 7-halogenase: FRF71_02040, FRF71_02055, FRF71_03490, FRF71_08605.
- Ammonia <=> L-Glutamine. ATP + L-Glutamate + Ammonia <=> ADP + Orthophosphate + L-Glutamine (R00253, EC 6.3.1.2). Catalysed by glutamine synthetase: glnA (FRF71_01495).
- (2R)-3-Sulfolactate <=> 3-Sulfopyruvate. (2R)-3-Sulfolactate + NAD+ <=> 3-Sulfopyruvate + NADH + H+ (R07136, EC 1.1.1.37). Catalysed by malate dehydrogenase: mdh.
- 3-Oxopropanoate <=> Acetyl-CoA. 3-Oxopropanoate + CoA + NAD+ <=> Acetyl-CoA + CO2 + NADH + H+ (R00705, EC 1.2.1.18, 1.2.1.27). Catalysed by malonate-semialdehyde dehydrogenase (acetylating) / methylmalonate-semialdehyde dehydrogenase: FRF71_01985.
- 3-Oxopropanoate <=> Acetyl-CoA. 3-Oxopropanoate + CoA + NADP+ <=> Acetyl-CoA + CO2 + NADPH + H+ (R00706, EC 1.2.1.18). Catalysed by malonate-semialdehyde dehydrogenase (acetylating) / methylmalonate-semialdehyde dehydrogenase: FRF71_01985.
- Palmitoyl-CoA <=> 3-Dehydrosphinganine. Palmitoyl-CoA + L-Serine <=> 3-Dehydrosphinganine + CoA + CO2 (R01281, EC 2.3.1.50). Catalysed by serine palmitoyltransferase: FRF71_07040.
- Acetoacetate <=> (R)-3-Hydroxybutanoate. (R)-3-Hydroxybutanoate + NAD+ <=> Acetoacetate + NADH + H+ (R01361, EC 1.1.1.30). Catalysed by 3-hydroxybutyrate dehydrogenase: FRF71_08515, FRF71_10680.
- L-Serine <=> Pyruvate. L-Serine <=> Pyruvate + Ammonia (R00220, EC 4.3.1.19). Catalysed by threonine dehydratase: FRF71_01540, FRF71_11280.
- 3-Aminopropanal <=> beta-Alanine. 3-Aminopropanal + NAD+ + H2O <=> beta-Alanine + NADH + H+ (R00904, EC 1.2.1.3). Catalysed by aldehyde dehydrogenase (NAD+): FRF71_01515.
- 1D-myo-Inositol 3-phosphate <=> myo-Inositol. 1D-myo-Inositol 3-phosphate + H2O <=> myo-Inositol + Orthophosphate (R01187, EC 3.1.3.25). Catalysed by myo-inositol-1(or 4)-monophosphatase: FRF71_06685, FRF71_11970.
- UDP-alpha-D-galactose <=> UDP-glucose. UDP-glucose <=> UDP-alpha-D-galactose (R00291, EC 5.1.3.2). Catalysed by UDP-glucose 4-epimerase: galE (FRF71_03700).
- sn-Glycerol 3-phosphate <=> 1-Acyl-sn-glycerol 3-phosphate. sn-Glycerol 3-phosphate + Acyl-CoA <=> 1-Acyl-sn-glycerol 3-phosphate + CoA (R00851, EC 2.3.1.15). Catalysed by glycerol-3-phosphate O-acyltransferase: FRF71_12590.
- 1-Acyl-sn-glycerol 3-phosphate <=> Phosphatidate. Phosphatidate + CoA <=> 1-Acyl-sn-glycerol 3-phosphate + Acyl-CoA (R02241, EC 2.3.1.51). Catalysed by 1-acyl-sn-glycerol-3-phosphate acyltransferase: FRF71_01875.
- 1,2-Diacyl-sn-glycerol <=> Triacylglycerol. Triacylglycerol + CoA <=> 1,2-Diacyl-sn-glycerol + Acyl-CoA (R02251, EC 2.3.1.20). Catalysed by wax synthase / diacylglycerol O-acyltransferase: FRF71_15060.
- 2,5-Dioxopentanoate <=> 2-Oxoglutarate. 2,5-Dioxopentanoate + NADP+ + H2O <=> 2-Oxoglutarate + NADPH + H+ (R00264, EC 1.2.1.3). Catalysed by aldehyde dehydrogenase (NAD+): FRF71_01515.
- (S)-1-Pyrroline-5-carboxylate <=> L-Proline. L-Proline + NAD+ <=> (S)-1-Pyrroline-5-carboxylate + NADH + H+ (R01248, EC 1.5.1.2). Catalysed by pyrroline-5-carboxylate reductase: proC.
- 3-(Methylthio)propanoyl-CoA <=> 3-(Methylthio)acryloyl-CoA. 3-(Methylthio)propanoyl-CoA + Acceptor <=> 3-(Methylthio)acryloyl-CoA + Reduced acceptor (R11130, EC 1.3.99.41). Catalysed by 3-(methylsulfanyl)propanoyl-CoA dehydrogenase: FRF71_06230, FRF71_13825.
- Canthaxanthin <=> Phoenicoxanthin. Canthaxanthin + 2 Reduced ferredoxin + H+ + Oxygen <=> Phoenicoxanthin + 2 Oxidized ferredoxin + H2O (R07568, EC 1.14.15.24). Catalysed by beta-carotene 3-hydroxylase: FRF71_09840.
- Phoenicoxanthin <=> Astaxanthin. Phoenicoxanthin + 2 Reduced ferredoxin + H+ + Oxygen <=> Astaxanthin + 2 Oxidized ferredoxin + H2O (R07572, EC 1.14.15.24). Catalysed by beta-carotene 3-hydroxylase: FRF71_09840.
- Prephenate <=> 3-(4-Hydroxyphenyl)pyruvate. Prephenate + NAD+ <=> 3-(4-Hydroxyphenyl)pyruvate + CO2 + NADH + H+ (R01728, EC 1.3.1.12). Catalysed by cyclohexadieny/prephenate dehydrogenase: FRF71_01865.
- Succinate semialdehyde <=> Succinate. Succinate semialdehyde + NAD+ + H2O <=> Succinate + NADH + H+ (R00713, EC 1.2.1.16). Catalysed by succinate-semialdehyde dehydrogenase / glutarate-semialdehyde dehydrogenase: FRF71_14425.
- Succinate semialdehyde <=> Succinate. Succinate semialdehyde + NADP+ + H2O <=> Succinate + NADPH + H+ (R00714, EC 1.2.1.16, 1.2.1.79). Catalysed by succinate-semialdehyde dehydrogenase / glutarate-semialdehyde dehydrogenase: FRF71_14425.
- 1-Acylglycerol <=> Glycerol. 1-Acylglycerol + H2O <=> Glycerol + Fatty acid (R01351, EC 3.1.1.23). Catalysed by acylglycerol lipase: FRF71_12585.
- L-Arogenate <=> L-Phenylalanine. L-Arogenate <=> L-Phenylalanine + H2O + CO2 (R00691, EC 4.2.1.51). Catalysed by prephenate dehydratase: FRF71_04750.
- UDP-glucuronate <=> UDP-D-xylose. UDP-glucuronate <=> UDP-D-xylose + CO2 (R01384, EC 4.1.1.35). Catalysed by UDP-glucuronate decarboxylase: FRF71_06425.
- 6-Dehydro-D-glucose <=> D-Glucose. D-Glucose + NADP+ <=> 6-Dehydro-D-glucose + NADPH + H+ (R12997, EC 1.1.1.432). Catalysed by 6-dehydroglucose reductase: FRF71_11190.
- D-Arginine <=> 5-Guanidino-2-oxopentanoate. D-Arginine + Acceptor + H2O <=> 5-Guanidino-2-oxopentanoate + Ammonia + Reduced acceptor (R11018, EC 1.4.99.6). Catalysed by D-arginine dehydrogenase: FRF71_01620.
- Hexadecanoic acid <=> Palmitoyl-CoA. ATP + Hexadecanoic acid + CoA <=> AMP + Palmitoyl-CoA + Diphosphate (R01280, EC 6.2.1.3). Catalysed by long-chain-fatty-acid---CoA ligase: FRF71_05955, FRF71_06345.
- Ubiquinone + NADH + H+ => Ubiquinol + NAD+. Ubiquinone + NADH + H+ + 4 H+ <=> Ubiquinol + NAD+ + 4 H+ (R11945, EC 7.1.1.2). Catalysed by NADH-quinone oxidoreductase subunit A: FRF71_12835; NADH-quinone oxidoreductase subunit B: FRF71_12840; NADH-quinone oxidoreductase subunit C: FRF71_12845; NADH-quinone oxidoreductase subunit D: FRF71_12850; NADH-quinone oxidoreductase subunit E: FRF71_12870; NADH-quinone oxidoreductase subunit F: nuoF (FRF71_12875); NADH-quinone oxidoreductase subunit G: FRF71_12885; NADH-quinone oxidoreductase subunit H: nuoH (FRF71_12890); NADH-quinone oxidoreductase subunit I: nuoI (FRF71_12895); NADH-quinone oxidoreductase subunit J: FRF71_12900; NADH-quinone oxidoreductase subunit K: nuoK (FRF71_12905); NADH-quinone oxidoreductase subunit L: nuoL (FRF71_12910); NADH-quinone oxidoreductase subunit M: FRF71_12915; NADH-quinone oxidoreductase subunit N: nuoN (FRF71_12920).
- D-Ribose 5-phosphate <=> 5-Phospho-alpha-D-ribose 1-diphosphate. ATP + D-Ribose 5-phosphate <=> AMP + 5-Phospho-alpha-D-ribose 1-diphosphate (R01049, EC 2.7.6.1). Catalysed by ribose-phosphate pyrophosphokinase: FRF71_06920.
- 2-Oxoadipate <=> Glutaryl-CoA. 2-Oxoadipate + CoA + NAD+ <=> Glutaryl-CoA + CO2 + NADH + H+ (R01933, EC 1.2.1.-). Catalysed by dihydrolipoyl dehydrogenase: lpdA; 2-oxoglutarate dehydrogenase E2 component (dihydrolipoamide succinyltransferase): odhB.
- Malonyl-[acyl-carrier protein] + Hexadecanoyl-[acp] <=> 3-Oxostearoyl-[acp]. Hexadecanoyl-[acp] + Malonyl-[acyl-carrier protein] <=> 3-Oxostearoyl-[acp] + Acyl-carrier protein + CO2 (R07762, EC 2.3.1.179). Catalysed by 3-oxoacyl-[acyl-carrier-protein] synthase II: fabF.
- 3-Oxostearoyl-[acp] <=> (3R)-3-Hydroxyoctadecanoyl-[acyl-carrier protein]. 3-Oxostearoyl-[acp] + NADPH + H+ <=> (3R)-3-Hydroxyoctadecanoyl-[acyl-carrier protein] + NADP+ (R07763, EC 1.1.1.100). Catalysed by 3-oxoacyl-[acyl-carrier protein] reductase: FRF71_05225, FRF71_09700, fabG, FRF71_10625, FRF71_11465.
- (3R)-3-Hydroxyoctadecanoyl-[acyl-carrier protein] <=> (2E)-Octadecenoyl-[acp]. (3R)-3-Hydroxyoctadecanoyl-[acyl-carrier protein] <=> (2E)-Octadecenoyl-[acp] + H2O (R07764, EC 2.3.1.-, 4.2.1.-). Catalysed by 3-hydroxyacyl-[acyl-carrier-protein] dehydratase: fabZ.
- (2E)-Octadecenoyl-[acp] <=> Octadecanoyl-[acyl-carrier protein]. (2E)-Octadecenoyl-[acp] + NADH + H+ <=> Octadecanoyl-[acyl-carrier protein] + NAD+ (R07765, EC 1.3.1.9). Catalysed by enoyl-[acyl-carrier protein] reductase I: fabI; enoyl-[acyl-carrier protein] reductase II: FRF71_03205.
- Retinol <=> Retinal. Retinol + NAD+ <=> Retinal + NADH + H+ (R02124, EC 1.1.1.1). Catalysed by S-(hydroxymethyl)glutathione dehydrogenase / alcohol dehydrogenase: FRF71_05665, FRF71_13440.
- Links beta-Carotene and Zeaxanthin. beta-Carotene + 4 Reduced ferredoxin + 2 H+ + 2 Oxygen <=> Zeaxanthin + 4 Oxidized ferredoxin + 2 H2O (R09747, EC 1.14.15.24). Catalysed by beta-carotene 3-hydroxylase: FRF71_09840.
- CoA <=> Acyl-carrier protein. CoA + Apo-[acyl-carrier protein] <=> Adenosine 3',5'-bisphosphate + Acyl-carrier protein (R01625, EC 2.7.8.7). Catalysed by holo-[acyl-carrier protein] synthase: FRF71_02480.
- Pantetheine 4'-phosphate <=> Dephospho-CoA. Dephospho-CoA + H2O <=> Pantetheine 4'-phosphate + AMP (R03036, EC 3.6.1.9). Catalysed by nucleoside triphosphate diphosphatase: mazG (FRF71_13525).
- Acetoacetyl-CoA <=> Acetoacetate. Succinyl-CoA + Acetoacetate <=> Succinate + Acetoacetyl-CoA (R00410, EC 2.8.3.5). Catalysed by 3-oxoacid CoA-transferase subunit A: FRF71_04655; 3-oxoacid CoA-transferase subunit B: FRF71_04660.
- Acetoacetyl-CoA <=> (S)-3-Hydroxybutanoyl-CoA. (S)-3-Hydroxybutanoyl-CoA + NADP+ <=> Acetoacetyl-CoA + NADPH + H+ (R01976, EC 1.1.1.157). Catalysed by 3-hydroxybutyryl-CoA dehydrogenase: FRF71_08070.
- (R)-3-Hydroxybutanoyl-CoA <=> Poly-beta-hydroxybutyrate. n (R)-3-Hydroxybutanoyl-CoA <=> Poly-beta-hydroxybutyrate + n CoA (R04254, EC 2.3.1.304). Catalysed by poly[(R)-3-hydroxyalkanoate] polymerase subunit PhaC: phaC (FRF71_04145).
- Poly-beta-hydroxybutyrate <=> (R)-3-((R)-3-Hydroxybutanoyloxy)butanoate. Poly-beta-hydroxybutyrate + H2O <=> Poly[(R)-3-hydroxybutanoate]x + (R)-3-((R)-3-Hydroxybutanoyloxy)butanoate (R05118, EC 3.1.1.75). Catalysed by poly(3-hydroxybutyrate) depolymerase: FRF71_07255.
- Episterol <=> 5,7,24(28)-Ergostatrienol. Episterol + 2 Ferrocytochrome b5 + Oxygen + 2 H+ <=> 5,7,24(28)-Ergostatrienol + 2 Ferricytochrome b5 + 2 H2O (R07505). Catalysed by Delta7-sterol 5-desaturase: FRF71_05745.
- Propanoyl-CoA <=> 2-Methylacetoacetyl-CoA. Propanoyl-CoA + Acetyl-CoA <=> CoA + 2-Methylacetoacetyl-CoA (R00927, EC 2.3.1.16). Catalysed by acetyl-CoA acyltransferase: FRF71_01700, FRF71_07240, FRF71_13355.
- Propanoyl-CoA <=> Enzyme N6-(S-propyldihydrolipoyl)lysine. Propanoyl-CoA + Enzyme N6-(dihydrolipoyl)lysine <=> CoA + Enzyme N6-(S-propyldihydrolipoyl)lysine (R10998, EC 2.3.1.168). Catalysed by 2-oxoisovalerate dehydrogenase E2 component (dihydrolipoyl transacylase): FRF71_12515.
- 2,5-Dichloro-4-oxohex-2-enedioate <=> 2,5-Dichloro-carboxymethylenebut-2-en-4-olide. 2,5-Dichloro-carboxymethylenebut-2-en-4-olide + H2O <=> 2,5-Dichloro-4-oxohex-2-enedioate (R06835, EC 3.1.1.45). Catalysed by carboxymethylenebutenolidase: FRF71_06155.
- L-Glutamate <=> L-Glutamine. L-Glutamine + H2O <=> L-Glutamate + Ammonia (R00256, EC 3.5.1.2, 6.3.5.5). Catalysed by carbamoyl-phosphate synthase large subunit: carB; carbamoyl-phosphate synthase small subunit: carA; phosphoribosylformylglycinamidine synthase subunit PurQ / glutaminase: purQ.
- L-Glutamate <=> D-Glutamate (R00260, EC 5.1.1.3). Catalysed by glutamate racemase: murI (FRF71_11315).
- 2-Oxoglutarate <=> L-Glutamate. 2 L-Glutamate + NADP+ <=> L-Glutamine + 2-Oxoglutarate + NADPH + H+ (R00114, EC 1.4.1.13). Catalysed by glutamate synthase (NADPH) large chain: gltB; glutamate synthase (NADPH) small chain: FRF71_07205.
- L-Glutamate <=> (S)-1-Pyrroline-5-carboxylate. (S)-1-Pyrroline-5-carboxylate + NAD+ + 2 H2O <=> L-Glutamate + NADH + H+ (R00707, EC 1.2.1.88). Catalysed by RHH-type transcriptional regulator, proline utilization regulon repressor / proline dehydrogenase / delta 1-pyrroline-5-carboxylate dehydrogenase: putA.
- 2-Oxoglutarate <=> L-Glutamate. L-Glutamate + NAD+ + H2O <=> 2-Oxoglutarate + Ammonia + NADH + H+ (R00243, EC 1.4.1.2). Catalysed by glutamate dehydrogenase: FRF71_05105.
- (4R)-4-Hydroxy-2-oxoglutarate <=> L-erythro-4-Hydroxyglutamate. L-erythro-4-Hydroxyglutamate + 2-Oxoglutarate <=> (4R)-4-Hydroxy-2-oxoglutarate + L-Glutamate (R05052, EC 2.6.1.1). Catalysed by aspartate aminotransferase: FRF71_04525.
- L-erythro-4-Hydroxyglutamate <=> L-1-Pyrroline-3-hydroxy-5-carboxylate. L-1-Pyrroline-3-hydroxy-5-carboxylate + NAD+ + 2 H2O <=> L-erythro-4-Hydroxyglutamate + NADH + H+ (R04444, EC 1.2.1.88). Catalysed by RHH-type transcriptional regulator, proline utilization regulon repressor / proline dehydrogenase / delta 1-pyrroline-5-carboxylate dehydrogenase: putA.
- L-erythro-4-Hydroxyglutamate <=> L-1-Pyrroline-3-hydroxy-5-carboxylate. L-1-Pyrroline-3-hydroxy-5-carboxylate + NADP+ + 2 H2O <=> L-erythro-4-Hydroxyglutamate + NADPH + H+ (R04445, EC 1.2.1.88). Catalysed by RHH-type transcriptional regulator, proline utilization regulon repressor / proline dehydrogenase / delta 1-pyrroline-5-carboxylate dehydrogenase: putA.
- L-erythro-4-Hydroxyglutamate <=> L-4-Hydroxyglutamate semialdehyde. L-erythro-4-Hydroxyglutamate + NADH + H+ <=> L-4-Hydroxyglutamate semialdehyde + NAD+ + H2O (R05051, EC 1.2.1.88). Catalysed by RHH-type transcriptional regulator, proline utilization regulon repressor / proline dehydrogenase / delta 1-pyrroline-5-carboxylate dehydrogenase: putA.
- (4R)-4-Hydroxy-2-oxoglutarate <=> L-erythro-4-Hydroxyglutamate. D-Aspartate + (4R)-4-Hydroxy-2-oxoglutarate <=> Oxaloacetate + L-erythro-4-Hydroxyglutamate (R05053, EC 2.6.1.21). Catalysed by D-alanine transaminase: FRF71_12350.
- Glycine <=> L-Threonine. L-Threonine <=> Glycine + Acetaldehyde (R00751, EC 4.1.2.48). Catalysed by threonine aldolase: FRF71_06795.
- L-Aspartate <=> D-Aspartate (R00491, EC 5.1.1.13). Catalysed by aspartate racemase: FRF71_05690, FRF71_14665.
- Acetate <=> Acetyl adenylate. ATP + Acetate <=> Diphosphate + Acetyl adenylate (R00316, EC 6.2.1.1). Catalysed by acetyl-CoA synthetase: acs.
- Acetyl adenylate <=> Acetyl-CoA. Acetyl adenylate + CoA <=> AMP + Acetyl-CoA (R00236, EC 6.2.1.1). Catalysed by acetyl-CoA synthetase: acs.
- Acetaldehyde <=> Acetate. Acetaldehyde + NAD+ + H2O <=> Acetate + NADH + H+ (R00710, EC 1.2.1.3). Catalysed by aldehyde dehydrogenase (NAD+): FRF71_01515.
- alpha-D-Ribose 1,2-cyclic phosphate 5-phosphate <=> D-Ribose 1,5-bisphosphate. alpha-D-Ribose 1,2-cyclic phosphate 5-phosphate + H2O <=> D-Ribose 1,5-bisphosphate (R10205, EC 3.1.4.55). Catalysed by phosphoribosyl 1,2-cyclic phosphate phosphodiesterase: FRF71_13530.
- Pyruvate <=> (R)-Lactate. (R)-Lactate + 2 Ferricytochrome c <=> Pyruvate + 2 Ferrocytochrome c + 2 H+ (R00197, EC 1.1.2.4). Catalysed by D-lactate dehydrogenase (cytochrome): FRF71_10990.
- Pyruvate <=> L-Cysteine. L-Cysteine + H2O <=> Hydrogen sulfide + Pyruvate + Ammonia (R00782, EC 4.4.1.13). Catalysed by cysteine-S-conjugate beta-lyase: metC.
- L-Cystine <=> Thiocysteine. L-Cystine + H2O <=> Pyruvate + Ammonia + Thiocysteine (R02408, EC 4.4.1.13). Catalysed by cysteine-S-conjugate beta-lyase: metC.
- L-Cysteate <=> 3-Sulfopyruvate. L-Cysteate + 2-Oxoglutarate <=> 3-Sulfopyruvate + L-Glutamate (R02433, EC 2.6.1.1). Catalysed by aspartate aminotransferase: FRF71_04525.
- Pyruvate <=> D-Alanine. D-Alanine + 2-Oxoglutarate <=> Pyruvate + D-Glutamate (R01148, EC 2.6.1.21). Catalysed by D-alanine transaminase: FRF71_12350.
- D-Alanine <=> D-Alanyl-D-alanine. ATP + 2 D-Alanine <=> ADP + Orthophosphate + D-Alanyl-D-alanine (R01150, EC 6.3.2.4). Catalysed by D-alanine-D-alanine ligase: FRF71_01340.
- Pyruvate <=> D-Alanine. D-Amino acid + Pyruvate <=> 2-Oxo acid + D-Alanine (R01344, EC 2.6.1.21). Catalysed by D-alanine transaminase: FRF71_12350.
- Pyruvate <=> Mercaptopyruvate. Mercaptopyruvate + Thioredoxin <=> Hydrogen sulfide + Pyruvate + Thioredoxin disulfide (R03105, EC 2.8.1.2). Catalysed by thiosulfate/3-mercaptopyruvate sulfurtransferase: sseA (FRF71_01230).
- 3-Sulfinylpyruvate <=> 3-Sulfino-L-alanine. 3-Sulfino-L-alanine + 2-Oxoglutarate <=> 3-Sulfinylpyruvate + L-Glutamate (R02619, EC 2.6.1.1). Catalysed by aspartate aminotransferase: FRF71_04525.
- L-Cysteine + [Enzyme]-cysteine <=> [Enzyme]-S-sulfanylcysteine. [Enzyme]-cysteine + L-Cysteine <=> [Enzyme]-S-sulfanylcysteine + L-Alanine (R07460, EC 2.8.1.7). Catalysed by cysteine desulfurase: FRF71_14775.
- Mercaptopyruvate <=> L-Cysteine. L-Cysteine + 2-Oxoglutarate <=> Mercaptopyruvate + Glutamate (R00896, EC 2.6.1.1). Catalysed by aspartate aminotransferase: FRF71_04525.
- Phosphoenolpyruvate <=> Pyruvate. Nucleoside triphosphate + Pyruvate <=> NDP + Phosphoenolpyruvate (R02320, EC 2.7.1.40). Catalysed by pyruvate kinase: pyk.
- Oxaloacetate <=> L-Aspartate. L-Aspartate + H2O + Oxygen <=> Oxaloacetate + Ammonia + Hydrogen peroxide (R00357, EC 1.4.3.16). Catalysed by L-aspartate oxidase: nadB.
- Glyoxylate <=> Glycolate. Glycolate + NAD+ <=> Glyoxylate + NADH + H+ (R00717, EC 1.1.1.26). Catalysed by glyoxylate reductase: FRF71_12805.
- 2-Oxoglutarate <=> Succinyl-CoA. 2-Oxoglutarate + CoA + NAD+ <=> Succinyl-CoA + CO2 + NADH + H+ (R08549, EC 1.2.1.105). Catalysed by 2-oxoglutarate dehydrogenase E1 component: FRF71_00915; dihydrolipoyl dehydrogenase: lpdA; 2-oxoglutarate dehydrogenase E2 component (dihydrolipoamide succinyltransferase): odhB.
- D-Glutamate <=> D-Glutamine. D-Glutamine + H2O <=> D-Glutamate + Ammonia (R01579, EC 3.5.1.2). Catalysed by phosphoribosylformylglycinamidine synthase subunit PurQ / glutaminase: purQ.
- (3S)-Citramalyl-CoA <=> Itaconyl-CoA. (3S)-Citramalyl-CoA <=> Itaconyl-CoA + H2O (R02491, EC 4.2.1.56). Catalysed by itaconyl-CoA hydratase: FRF71_11070.
- 2-Methylpropanoyl-CoA <=> 2-Methylprop-2-enoyl-CoA. 2-Methylpropanoyl-CoA + Acceptor <=> 2-Methylprop-2-enoyl-CoA + Reduced acceptor (R02661, EC 1.3.8.7). Catalysed by acyl-CoA dehydrogenase: FRF71_00060, FRF71_01095, FRF71_01190, FRF71_05660, FRF71_06205, FRF71_07290, FRF71_07695, FRF71_13360, FRF71_14415, FRF71_15340.
- 2-Methylprop-2-enoyl-CoA <=> (S)-3-Hydroxyisobutyryl-CoA. 2-Methylprop-2-enoyl-CoA + H2O <=> (S)-3-Hydroxyisobutyryl-CoA (R04224, EC 4.2.1.17). Catalysed by enoyl-CoA hydratase: FRF71_02005.
- (S)-3-Hydroxyisobutyrate <=> (S)-Methylmalonate semialdehyde. (S)-3-Hydroxyisobutyrate + NAD+ <=> (S)-Methylmalonate semialdehyde + NADH + H+ (R05066, EC 1.1.1.31). Catalysed by 3-hydroxyisobutyrate dehydrogenase: mmsB (FRF71_02015).
- (S)-Methylmalonate semialdehyde <=> Propanoyl-CoA. (S)-Methylmalonate semialdehyde + CoA + NAD+ <=> Propanoyl-CoA + CO2 + NADH + H+ (R00935, EC 1.2.1.27). Catalysed by malonate-semialdehyde dehydrogenase (acetylating) / methylmalonate-semialdehyde dehydrogenase: FRF71_01985.
- (S)-Methylmalonate semialdehyde <=> Methylmalonate. (S)-Methylmalonate semialdehyde + NAD+ + H2O <=> Methylmalonate + NADH + H+ (R03869, EC 1.2.1.3). Catalysed by aldehyde dehydrogenase (NAD+): FRF71_01515.
- 2-Methylpropanoyl-CoA <=> [Dihydrolipoyllysine-residue (2-methylpropanoyl)transferase] S-(2-methylpropanoyl)dihydrolipoyllysine. 2-Methylpropanoyl-CoA + Enzyme N6-(dihydrolipoyl)lysine <=> CoA + [Dihydrolipoyllysine-residue (2-methylpropanoyl)transferase] S-(2-methylpropanoyl)dihydrolipoyllysine (R02662, EC 2.3.1.168). Catalysed by 2-oxoisovalerate dehydrogenase E2 component (dihydrolipoyl transacylase): FRF71_12515.
- Phenylpyruvate <=> 2-Hydroxyphenylacetate. Phenylpyruvate + Oxygen <=> 2-Hydroxyphenylacetate + CO2 (R01372, EC 1.13.11.27). Catalysed by 4-hydroxyphenylpyruvate dioxygenase: hppD.
- D-Phenylalanine <=> Phenylpyruvate. D-Phenylalanine + 2-Oxoglutarate <=> Phenylpyruvate + D-Glutamate (R01582, EC 2.6.1.21). Catalysed by D-alanine transaminase: FRF71_12350.
- 2-Phenylacetamide <=> Phenylacetic acid. 2-Phenylacetamide + H2O <=> Phenylacetic acid + Ammonia (R02540, EC 3.5.1.4). Catalysed by amidase: FRF71_08865.
- Phenylacetic acid <=> Phenylacetaldehyde. Phenylacetaldehyde + NAD+ + H2O <=> Phenylacetic acid + NADH + H+ (R02536, EC 1.2.1.39). Catalysed by phenylacetaldehyde dehydrogenase: FRF71_11015.
- L-Phenylalanine <=> 2-Phenylacetamide. L-Phenylalanine + Oxygen <=> 2-Phenylacetamide + CO2 (R00698, EC 1.11.1.21). Catalysed by catalase-peroxidase: katG (FRF71_03190).
- L-Phenylalanine <=> L-Tyrosine. Tetrahydrobiopterin + L-Phenylalanine + Oxygen <=> Dihydrobiopterin + L-Tyrosine + H2O (R01795, EC 1.14.16.1). Catalysed by phenylalanine-4-hydroxylase: FRF71_04635.
- 4-Hydroxyphenylacetaldehyde <=> 4-Hydroxyphenylacetate. 4-Hydroxyphenylacetaldehyde + NAD+ + H2O <=> 4-Hydroxyphenylacetate + NADH + H+ (R02695, EC 1.2.1.39). Catalysed by phenylacetaldehyde dehydrogenase: FRF71_11015.
- Mandelonitrile <=> Prunasin. Prunasin + H2O <=> Mandelonitrile + D-Glucose (R02558, EC 3.2.1.21). Catalysed by beta-glucosidase: FRF71_02020.
- Prunasin <=> Amygdalin. Prunasin + D-Glucose <=> Amygdalin + H2O (R02985, EC 3.2.1.21). Catalysed by beta-glucosidase: FRF71_02020.
- Quercetin <=> Isoquercitrin. Isoquercitrin + H2O <=> Quercetin + beta-D-Glucose (R13065, EC 3.2.1.21). Catalysed by beta-glucosidase: FRF71_02020.
- 4-Coumaryl alcohol <=> p-Hydroxyphenyl lignin (R04007, EC 1.11.1.21). Catalysed by catalase-peroxidase: katG.
- Coniferyl alcohol <=> Guaiacyl lignin (R02596, EC 1.11.1.21). Catalysed by catalase-peroxidase: katG.
- Sinapyl alcohol <=> Syringyl lignin (R03919, EC 1.11.1.21). Catalysed by catalase-peroxidase: katG.
- Itaconate <=> Itaconyl-CoA. ATP + Itaconate + CoA <=> ADP + Orthophosphate + Itaconyl-CoA (R02404, EC 6.2.1.5). Catalysed by succinyl-CoA synthetase alpha subunit: sucD; succinyl-CoA synthetase beta subunit: sucC.
- GTP <=> GMP. GTP + H2O <=> GMP + Diphosphate (R00426, EC 3.6.1.9). Catalysed by nucleoside triphosphate diphosphatase: mazG.

This pathway is Metabolic pathways - Novosphingobium ginsenosidimutans.
KEGG pathway ngf01100
